A KEGG organism pathway
Organism: Janthinobacterium sp. LM6 (Prokaryotes > Bacteria > Betaproteobacteria > Janthinobacterium)
Genes are placed on KEGG's reference pathway by orthology. The organism may not use every step.

[Genes]
* BZG29_03285: preprotein translocase subunit SecY [K03076]
* BZG29_02935: preprotein translocase subunit SecE [K03073]
* BZG29_20720: preprotein translocase subunit SecG [K03075]
* BZG29_27285: protein-export membrane protein SecD [K03072]
* BZG29_27280: protein-export membrane protein SecF [K03074]
* BZG29_27290: preprotein translocase subunit YajC [K03210]
* BZG29_27615: membrane protein insertase YidC [K03217]
* BZG29_05695: preprotein translocase subunit SecA [K03070; EC 7.4.2.8]
* BZG29_02605: protein-export chaperone SecB [K03071]
* BZG29_25245: signal recognition particle protein [K03106; EC 3.6.5.4]
* ffs (BZG29_09015): signal recognition particle sRNA small type [K01983]
* BZG29_05520: signal recognition particle-docking protein FtsY [K03110]
* BZG29_00520: Sec-independent protein translocase TatA [K03116]
* tatB (BZG29_00515): Sec-independent protein translocase TatB [K03117]
* BZG29_00510: twin arginine-targeting protein translocase TatC [K03118]
* BZG29_19905: S26 family signal peptidase [K03100; EC 3.4.21.89]
* BZG29_11765: signal peptidase I [K03100; EC 3.4.21.89]
* BZG29_23190: signal peptidase II [K03101; EC 3.4.23.36]

This pathway is Protein export - Janthinobacterium sp. LM6.
KEGG pathway jal03060
Class: Genetic Information Processing > Folding, sorting and degradation
